Pentose and glucuronate interconversions in Pseudomonas aeruginosa
Subsystem of Pseudomonas_aeruginosa_T38079_SEED_model (liaochen1988/Source_code_for_Pseudomonas_Metabolomics_Paper), a genome-scale metabolic model of Pseudomonas aeruginosa. It holds 7 reactions and 13 genes.
The model file names no subsystems; reactions are grouped by the subsystem or pathway that their identifiers have in BiGG, VMH, KEGG or MetaCyc, so a group may be only a fragment of its pathway.

1. L Arabinose aldose ketose isomerase, EC 5.3.1.4
   L-Arabinose <-> L-Ribulose  (cytosol_0)
   Genes: fig|287.6628.peg.1473 or fig|287.6628.peg.2729 or fig|287.6628.peg.2994 or fig|287.6628.peg.6318

2. D xylose aldose ketose isomerase, EC 5.3.1.5
   Xylose <-> D-Lyxulose  (cytosol_0)
   Genes: fig|287.6628.peg.5528

3. ATP:D-xylulose 5-phosphotransferase, EC 2.7.1.17
   ATP + D-Lyxulose <-> ADP + H+ + D-Xylulose5-phosphate  (cytosol_0)
   Genes: fig|287.6628.peg.2877

4. UTP:alpha-D-glucose-1-phosphate uridylyltransferase, EC 2.7.7.9
   UTP + Glucose-1-phosphate <-> PPi + UDP-glucose  (cytosol_0)
   Genes: fig|287.6628.peg.3335

5. UDP glucose NAD 6 oxidoreductase, EC 1.1.1.22
   H2O + 2 NAD + UDP-glucose <-> 2 NADH + 3 H+ + UDPglucuronate  (cytosol_0)
   Genes: fig|287.6628.peg.1465 or fig|287.6628.peg.3336

6. L-ribulose-5-phosphate 3-epimerase, EC 5.-.-.-, 5.1.3.1, 5.1.3.22
   L-ribulose-5-phosphate <-> L-Xylulose 5-phosphate  (cytosol_0)
   Genes: fig|287.6628.peg.6285 or fig|287.6628.peg.1844

7. L xylulose 1 phosphate glycolaldehyde lyase glycerone phosphate forming, EC 4.1.2.19
   L-Xylulose 1-phosphate <-> Glycerone-phosphate + Glycolaldehyde  (cytosol_0)
   Genes: fig|287.6628.peg.1404 or fig|287.6628.peg.2530

Genes: fig|287.6628.peg.1465, fig|287.6628.peg.3336, fig|287.6628.peg.2877, fig|287.6628.peg.1473, fig|287.6628.peg.2729, fig|287.6628.peg.2994, fig|287.6628.peg.6318, fig|287.6628.peg.5528, fig|287.6628.peg.3335, fig|287.6628.peg.6285, fig|287.6628.peg.1844, fig|287.6628.peg.1404, fig|287.6628.peg.2530